One subsystem of Lactobacillus fermentum strain 39 (Tjmoutinho/Lactobacillus), a genome-scale metabolic model of Limosilactobacillus fermentum: 6 reactions and 1 gene.
The model file names no subsystems; reactions are grouped by the subsystem or pathway that their identifiers have in BiGG, VMH, KEGG or MetaCyc, so a group may be only a fragment of its pathway.

1. hydroxycinnamoyl-CoA:anthocyanidin 3,5-diglucoside 5-O-glucoside-6'''-O-hydroxycinnamoyltransferase, EC 2.3.1.153
   4-Coumaroyl-CoA + Pelargonin <=> CoA + Pelargonidin 3-O-beta-D-glucoside 5-O-(6-coumaroyl-beta-D-glucoside)  (cytosol)
   Genes: 1613__SBML_DOT-SBML_DOT__peg_._794

2. hydroxycinnamoyl-CoA:anthocyanidin 3,5-diglucoside 5-O-glucoside-6'''-O-hydroxycinnamoyltransferase, EC 2.3.1.153
   Caffeoyl-CoA + Cyanin <=> CoA + Cyanidin 3-glucoside 5-caffeoylglucoside  (cytosol)
   Genes: 1613__SBML_DOT-SBML_DOT__peg_._794

3. hydroxycinnamoyl-CoA:anthocyanidin 3,5-diglucoside 5-O-glucoside-6'''-O-hydroxycinnamoyltransferase, EC 2.3.1.153
   Caffeoyl-CoA + Delphin <=> CoA + Delphinidin 3-glucoside 5-caffoyl-glucoside  (cytosol)
   Genes: 1613__SBML_DOT-SBML_DOT__peg_._794

4. hydroxycinnamoyl-CoA:anthocyanidin 3,5-diglucoside 5-O-glucoside-6'''-O-hydroxycinnamoyltransferase, EC 2.3.1.153
   4-Coumaroyl-CoA + Delphin <=> CoA + Delphinidin 3-O-beta-D-glucoside 5-O-(6-coumaroyl-beta-D-glucoside)  (cytosol)
   Genes: 1613__SBML_DOT-SBML_DOT__peg_._794

5. hydroxycinnamoyl-CoA:anthocyanidin 3,5-diglucoside 5-O-glucoside-6'''-O-hydroxycinnamoyltransferase, EC 2.3.1.153
   Caffeoyl-CoA + Pelargonin <=> CoA + Pelargonidin 3-glucoside 5-caffeoylglucoside  (cytosol)
   Genes: 1613__SBML_DOT-SBML_DOT__peg_._794

6. hydroxycinnamoyl-CoA:anthocyanidin 3,5-diglucoside 5-O-glucoside-6'''-O-hydroxycinnamoyltransferase, EC 2.3.1.153
   4-Coumaroyl-CoA + Cyanin <=> CoA + Cyanidin 3-O-beta-D-glucoside 5-O-(6-coumaroyl-beta-D-glucoside)  (cytosol)
   Genes: 1613__SBML_DOT-SBML_DOT__peg_._794

Subsystem: Anthocyanin biosynthesis